Metabolic pathways - Humibacter sp. BT305 (part 6 of 7)
KEGG pathway hum01100
Organism: Humibacter sp. BT305 (Prokaryotes > Bacteria > Actinomycetota > Humibacter)
Genes are placed on KEGG's reference pathway by orthology. The organism may not use every step.

Further reactions:
  2-(alpha-Hydroxypropyl)thiamine diphosphate <=> Enzyme N6-(S-propyldihydrolipoyl)lysine. 2-(alpha-Hydroxypropyl)thiamine diphosphate + Enzyme N6-(lipoyl)lysine <=> Enzyme N6-(S-propyldihydrolipoyl)lysine + Thiamin diphosphate (R10997, EC 1.2.4.4). Catalysed by 2-oxoisovalerate dehydrogenase E1 component subunit alpha: DVJ78_02785, DVJ78_12550; 2-oxoisovalerate dehydrogenase E1 component subunit beta: DVJ78_02790; 2-oxoisovalerate dehydrogenase E1 component: DVJ78_09560.
  (S)-3-Methyl-2-oxopentanoic acid <=> [Dihydrolipoyllysine-residue (2-methylpropanoyl)transferase] S-(2-methylbutanoyl)dihydrolipoyllysine. (S)-3-Methyl-2-oxopentanoic acid + Enzyme N6-(lipoyl)lysine <=> [Dihydrolipoyllysine-residue (2-methylpropanoyl)transferase] S-(2-methylbutanoyl)dihydrolipoyllysine + CO2 (R04225, EC 1.2.4.4). Catalysed by 2-oxoisovalerate dehydrogenase E1 component subunit alpha: DVJ78_02785, DVJ78_12550; 2-oxoisovalerate dehydrogenase E1 component subunit beta: DVJ78_02790; 2-oxoisovalerate dehydrogenase E1 component: DVJ78_09560.
  (S)-2-Methylbutanoyl-CoA <=> [Dihydrolipoyllysine-residue (2-methylpropanoyl)transferase] S-(2-methylbutanoyl)dihydrolipoyllysine. (S)-2-Methylbutanoyl-CoA + Enzyme N6-(dihydrolipoyl)lysine <=> CoA + [Dihydrolipoyllysine-residue (2-methylpropanoyl)transferase] S-(2-methylbutanoyl)dihydrolipoyllysine (R03174, EC 2.3.1.168). Catalysed by 2-oxoisovalerate dehydrogenase E2 component (dihydrolipoyl transacylase): DVJ78_02795.
  alpha-D-Glucose <=> D-Fructose (R00878, EC 5.3.1.5). Catalysed by xylose isomerase: DVJ78_00095.
  D-Fructose <=> D-Fructose 6-phosphate. ATP + D-Fructose <=> ADP + D-Fructose 6-phosphate (R00760, EC 2.7.1.4). Catalysed by fructokinase: DVJ78_01125.
  D-Fructose 1-phosphate <=> Glycerone phosphate. D-Fructose 1-phosphate <=> Glycerone phosphate + D-Glyceraldehyde (R02568, EC 4.1.2.13). Catalysed by fructose-bisphosphate aldolase, class I: DVJ78_02195; fructose-bisphosphate aldolase, class II: DVJ78_09720.
  alpha-D-Glucose <=> beta-D-Glucose (R01602, EC 5.1.3.3). Catalysed by aldose 1-epimerase: DVJ78_04185, DVJ78_15675.
  beta-D-Glucose <=> beta-D-Glucose 6-phosphate. ATP + beta-D-Glucose <=> ADP + beta-D-Glucose 6-phosphate (R01600, EC 2.7.1.2). Catalysed by glucokinase: DVJ78_13830; glucokinase: DVJ78_13015, DVJ78_15725.
  beta-D-Glucose <=> beta-D-Glucose 6-phosphate. Polyphosphate + beta-D-Glucose <=> Polyphosphate + beta-D-Glucose 6-phosphate (R02187, EC 2.7.1.63). Catalysed by polyphosphate glucokinase: DVJ78_11075.
  alpha-D-Glucose <=> Dextrin. Dextrin + H2O <=> D-Glucose + Dextrin (R01791, EC 3.2.1.10, 3.2.1.3). Catalysed by glucoamylase: DVJ78_11245; oligo-1,6-glucosidase: DVJ78_01465.
  CTP <=> CMP. CTP + H2O <=> CMP + Diphosphate (R00515, EC 3.6.1.-). Catalysed by nucleoside triphosphate pyrophosphatase: DVJ78_07840.
  CMP <=> Cytidine. CMP + H2O <=> Cytidine + Orthophosphate (R00511, EC 3.1.3.5). Catalysed by 5'-nucleotidase: DVJ78_05795; 5'-nucleotidase: DVJ78_04400.
  Cytidine <=> Uridine. Cytidine + H2O <=> Uridine + Ammonia (R01878, EC 3.5.4.5). Catalysed by cytidine deaminase: DVJ78_07760.
  Uridine <=> Uracil. Uridine + H2O <=> Uracil + D-Ribose (R01080, EC 3.2.2.3). Catalysed by inosine/uridine nucleosidase: DVJ78_07775.
  Uracil <=> Cytosine. Cytosine + H2O <=> Uracil + Ammonia (R00974, EC 3.5.4.1). Catalysed by cytosine/creatinine deaminase: DVJ78_09235.
  Uracil <=> Pseudouridine 5'-phosphate. Uracil + D-Ribose 5-phosphate <=> Pseudouridine 5'-phosphate + H2O (R01055, EC 4.2.1.70). Catalysed by pseudouridylate synthase: DVJ78_05800.
  CDP <=> CMP. ATP + CMP <=> ADP + CDP (R00512, EC 2.7.4.25). Catalysed by CMP/dCMP kinase: cmk (DVJ78_13850).
  dCTP <=> dUTP. dCTP + H2O <=> dUTP + Ammonia (R02325, EC 3.5.4.13). Catalysed by dCTP deaminase: DVJ78_02960.
  dUDP <=> dUMP. ATP + dUMP <=> ADP + dUDP (R02098, EC 2.7.4.9). Catalysed by dTMP kinase: DVJ78_07580.
  L-Serine <=> Dehydroalanine. L-Serine <=> Dehydroalanine + H2O (R00590, EC 4.3.1.17). Catalysed by L-serine dehydratase: DVJ78_06635.
  L-Serine <=> L-Cysteine. L-Serine + Hydrogen sulfide <=> L-Cysteine + H2O (R00891, EC 4.2.1.22). Catalysed by cystathionine beta-synthase: DVJ78_06710.
  L-Serine <=> 5,10-Methylenetetrahydromethanopterin. L-Serine + 5,6,7,8-Tetrahydromethanopterin <=> 5,10-Methylenetetrahydromethanopterin + Glycine + H2O (R09099, EC 2.1.2.1). Catalysed by glycine hydroxymethyltransferase: DVJ78_15685.
  Chitobiose <=> N-Acetyl-D-glucosamine. Chitobiose + H2O <=> 2 N-Acetyl-D-glucosamine (R00022, EC 3.2.1.52). Catalysed by beta-N-acetylhexosaminidase: DVJ78_05140, DVJ78_15730.
  Uroporphyrinogen I <=> Coproporphyrinogen I. Uroporphyrinogen I <=> Coproporphyrinogen I + 4 CO2 (R04972, EC 4.1.1.37). Catalysed by uroporphyrinogen decarboxylase: DVJ78_01430.
  Protoporphyrin <=> Magnesium protoporphyrin. ATP + Protoporphyrin + Magnesium cation + H2O <=> ADP + Orthophosphate + Magnesium protoporphyrin + 2 H+ (R03877, EC 6.6.1.1). Catalysed by magnesium chelatase subunit I: DVJ78_00105.
  Heme <=> Heme O. Heme + H2O + trans,trans-Farnesyl diphosphate <=> Heme O + Diphosphate (R07411, EC 2.5.1.141). Catalysed by heme o synthase: DVJ78_11830.
  Heme O <=> Heme A. Heme O + H2O + 2 Acceptor <=> Heme A + 2 Reduced acceptor (R07412, EC 1.17.99.9). Catalysed by heme a synthase: DVJ78_11835.
  Heme <=> Biliverdin. Heme + 6 Reduced ferredoxin + 3 Oxygen + 6 H+ <=> Biliverdin + Fe2+ + CO + 6 Oxidized ferredoxin + 3 H2O (R11579, EC 1.14.15.20). Catalysed by heme oxygenase (biliverdin-producing, ferredoxin): DVJ78_02915.
  Hydroxyproline <=> L-1-Pyrroline-3-hydroxy-5-carboxylate. Hydroxyproline + NAD+ <=> L-1-Pyrroline-3-hydroxy-5-carboxylate + NADH + H+ (R03291, EC 1.5.1.2). Catalysed by pyrroline-5-carboxylate reductase: DVJ78_17540.
  Hydroxyproline <=> L-1-Pyrroline-3-hydroxy-5-carboxylate. Hydroxyproline + NADP+ <=> L-1-Pyrroline-3-hydroxy-5-carboxylate + NADPH + H+ (R03293, EC 1.5.1.2). Catalysed by pyrroline-5-carboxylate reductase: DVJ78_17540.
  alpha-D-Ribose 1-phosphate <=> D-Ribose 5-phosphate (R01057, EC 5.4.2.2). Catalysed by phosphoglucomutase: DVJ78_00010.
  UMP <=> UTP. UTP + H2O <=> UMP + Diphosphate (R00662, EC 3.6.1.-). Catalysed by nucleoside triphosphate pyrophosphatase: DVJ78_07840.
  UMP <=> Uridine. UMP + H2O <=> Uridine + Orthophosphate (R00963, EC 3.1.3.5). Catalysed by 5'-nucleotidase: DVJ78_05795; 5'-nucleotidase: DVJ78_04400.
  UMP <=> Uracil. UMP + Diphosphate <=> Uracil + 5-Phospho-alpha-D-ribose 1-diphosphate (R00966, EC 2.4.2.9). Catalysed by uracil phosphoribosyltransferase: DVJ78_17560; pyrimidine operon attenuation protein / uracil phosphoribosyltransferase: DVJ78_11485.
  Thiamin diphosphate <=> Thiamin monophosphate. Thiamin diphosphate + H2O <=> Thiamin monophosphate + Orthophosphate (R00615, EC 3.6.1.-). Catalysed by ribosome biogenesis GTPase / thiamine phosphate phosphatase: rsgA.
  Thiamin diphosphate <=> Thiamin triphosphate. Thiamin diphosphate + ADP <=> Thiamin triphosphate + AMP (R11319, EC 2.7.4.3). Catalysed by adenylate kinase: DVJ78_16100.
  Inositol 1-phosphate <=> myo-Inositol. Inositol 1-phosphate + H2O <=> myo-Inositol + Orthophosphate (R01185, EC 3.1.3.25). Catalysed by myo-inositol-1(or 4)-monophosphatase: DVJ78_06505.
  Menaquinone <=> Menaquinol. Menaquinone + H+ + NADH <=> Menaquinol + NAD+ (R02964, EC 1.6.5.2). Catalysed by NAD(P)H dehydrogenase (quinone): DVJ78_04345.
  3,4-Dihydroxybenzoate <=> 4-Carboxy-2-hydroxymuconate semialdehyde. 3,4-Dihydroxybenzoate + Oxygen <=> 4-Carboxy-2-hydroxymuconate semialdehyde (R01632, EC 1.13.11.8). Catalysed by protocatechuate 4,5-dioxygenase, beta chain: DVJ78_05880.
  2-Polyprenyl-6-methoxy-1,4-benzoquinone <=> 2-Polyprenyl-3-methyl-6-methoxy-1,4-benzoquinone. 2-Polyprenyl-6-methoxy-1,4-benzoquinone + S-Adenosyl-L-methionine <=> 2-Polyprenyl-3-methyl-6-methoxy-1,4-benzoquinone + S-Adenosyl-L-homocysteine (R08774). Catalysed by demethylmenaquinone methyltransferase / 2-methoxy-6-polyprenyl-1,4-benzoquinol methylase: DVJ78_06455.
  Links Ubiquinol and Ubiquinone. 2 Ubiquinol + Oxygen + 4 H+ <=> 2 Ubiquinone + 2 H2O + 4 H+ (R11325, EC 7.1.1.7). Catalysed by cytochrome bd ubiquinol oxidase subunit I: DVJ78_12130, DVJ78_14260; cytochrome bd ubiquinol oxidase subunit II: cydB (DVJ78_12135), cydB (DVJ78_14255).
  meso-2,6-Diaminoheptanedioate <=> UDP-N-acetylmuramoyl-L-alanyl-gamma-D-glutamyl-meso-2,6-diaminopimelate. ATP + UDP-N-acetylmuramoyl-L-alanyl-D-glutamate + meso-2,6-Diaminoheptanedioate <=> ADP + Orthophosphate + UDP-N-acetylmuramoyl-L-alanyl-gamma-D-glutamyl-meso-2,6-diaminopimelate (R02788, EC 6.3.2.13). Catalysed by UDP-N-acetylmuramoyl-L-alanyl-D-glutamate--2,6-diaminopimelate ligase: DVJ78_12960.
  UDP-N-acetylmuramoyl-L-alanyl-gamma-D-glutamyl-meso-2,6-diaminopimelate <=> UDP-N-acetylmuramoyl-L-alanyl-D-glutamyl-6-carboxy-L-lysyl-D-alanyl-D-alanine. ATP + UDP-N-acetylmuramoyl-L-alanyl-gamma-D-glutamyl-meso-2,6-diaminopimelate + D-Alanyl-D-alanine <=> ADP + Orthophosphate + UDP-N-acetylmuramoyl-L-alanyl-D-glutamyl-6-carboxy-L-lysyl-D-alanyl-D-alanine (R04617, EC 6.3.2.10). Catalysed by UDP-N-acetylmuramoyl-tripeptide--D-alanyl-D-alanine ligase: DVJ78_12955.
  UDP-N-acetylmuramoyl-L-alanyl-D-glutamyl-6-carboxy-L-lysyl-D-alanyl-D-alanine <=> Undecaprenyl-diphospho-N-acetylmuramoyl-L-alanyl-D-glutamyl-meso-2,6-diaminopimeloyl-D-alanyl-D-alanine. UDP-N-acetylmuramoyl-L-alanyl-D-glutamyl-6-carboxy-L-lysyl-D-alanyl-D-alanine + di-trans,poly-cis-Undecaprenyl phosphate <=> UMP + Undecaprenyl-diphospho-N-acetylmuramoyl-L-alanyl-D-glutamyl-meso-2,6-diaminopimeloyl-D-alanyl-D-alanine (R05630, EC 2.7.8.13). Catalysed by phospho-N-acetylmuramoyl-pentapeptide-transferase: DVJ78_12950.
  Undecaprenyl-diphospho-N-acetylmuramoyl-L-alanyl-D-glutamyl-meso-2,6-diaminopimeloyl-D-alanyl-D-alanine <=> Undecaprenyl-diphospho-N-acetylmuramoyl-(N-acetylglucosamine)-L-alanyl-D-glutamyl-meso-2,6-diaminopimeloyl-D-alanyl-D-alanine. Undecaprenyl-diphospho-N-acetylmuramoyl-L-alanyl-D-glutamyl-meso-2,6-diaminopimeloyl-D-alanyl-D-alanine + UDP-N-acetyl-alpha-D-glucosamine <=> Undecaprenyl-diphospho-N-acetylmuramoyl-(N-acetylglucosamine)-L-alanyl-D-glutamyl-meso-2,6-diaminopimeloyl-D-alanyl-D-alanine + UDP (R05032, EC 2.4.1.227). Catalysed by UDP-N-acetylglucosamine--N-acetylmuramyl-(pentapeptide) pyrophosphoryl-undecaprenol N-acetylglucosamine transferase: DVJ78_12935.
  Sucrose <=> D-Glucose + D-Fructose. Sucrose + H2O <=> D-Fructose + D-Glucose (R00801, EC 3.2.1.10, 3.2.1.20). Catalysed by oligo-1,6-glucosidase: DVJ78_01465; alpha-glucosidase: DVJ78_03485, DVJ78_06515.
  alpha,alpha-Trehalose <=> D-Glucose. alpha,alpha-Trehalose + Orthophosphate <=> D-Glucose + beta-D-Glucose 1-phosphate (R02727, EC 2.4.1.64). Catalysed by alpha,alpha-trehalose phosphorylase: DVJ78_00930.
  UDP-glucose <=> alpha,alpha'-Trehalose 6-phosphate. UDP-glucose + alpha-D-Glucose 6-phosphate <=> UDP + alpha,alpha'-Trehalose 6-phosphate (R02737, EC 2.4.1.15). Catalysed by trehalose 6-phosphate synthase: DVJ78_08445.
  alpha,alpha'-Trehalose 6-phosphate <=> alpha,alpha-Trehalose. alpha,alpha'-Trehalose 6-phosphate + H2O <=> alpha,alpha-Trehalose + Orthophosphate (R02778, EC 3.1.3.12). Catalysed by trehalose 6-phosphate phosphatase: otsB (DVJ78_08450).
  Cellobiose <=> D-Glucose. Cellobiose + H2O <=> 2 D-Glucose (R00306, EC 3.2.1.21). Catalysed by beta-glucosidase: DVJ78_02055, DVJ78_05070, DVJ78_06925; beta-glucosidase: DVJ78_00290, DVJ78_09600.
  Cellulose <=> Cellodextrin. Cellulose + H2O <=> Cellulose + Cellodextrin (R11307, EC 3.2.1.4). Catalysed by endoglucanase: DVJ78_07000, DVJ78_13720.
  Cellodextrin <=> Cellobiose. Cellodextrin + (n-2) H2O <=> (n-2) D-Glucose + Cellobiose (R02887, EC 3.2.1.21). Catalysed by beta-glucosidase: DVJ78_02055, DVJ78_05070, DVJ78_06925; beta-glucosidase: DVJ78_00290, DVJ78_09600.
  Cellodextrin <=> Cellobiose (R11308, EC 3.2.1.4). Catalysed by endoglucanase: DVJ78_07000, DVJ78_13720.
  beta-D-Glucoside <=> D-Glucose. beta-D-Glucoside + H2O <=> D-Glucose + ROH (R03527, EC 3.2.1.21). Catalysed by beta-glucosidase: DVJ78_02055, DVJ78_05070, DVJ78_06925; beta-glucosidase: DVJ78_00290, DVJ78_09600.
  D-Glucuronolactone <=> D-Glucarate. D-Glucuronolactone + NAD+ + 2 H2O <=> D-Glucarate + NADH + H+ (R02957, EC 1.2.1.3). Catalysed by aldehyde dehydrogenase (NAD+): DVJ78_10730.
  2,5-Dioxopentanoate <=> 2-Oxoglutarate. 2,5-Dioxopentanoate + NAD+ + H2O <=> 2-Oxoglutarate + NADH + H+ (R11768, EC 1.2.1.-). Catalysed by alpha-ketoglutaric semialdehyde dehydrogenase: DVJ78_17160.
  O-Succinyl-L-homoserine <=> 2-Oxobutanoate. O-Succinyl-L-homoserine + H2O <=> 2-Oxobutanoate + Succinate + Ammonia (R00999, EC 2.5.1.48). Catalysed by cystathionine gamma-synthase: DVJ78_06715.
  O-Succinyl-L-homoserine <=> L-Homocysteine. O-Succinyl-L-homoserine + Hydrogen sulfide <=> L-Homocysteine + Succinate (R01288, EC 2.5.1.48). Catalysed by cystathionine gamma-synthase: DVJ78_06715.
  Indole-3-acetaldehyde <=> Indole-3-acetate. Indole-3-acetaldehyde + NAD+ + H2O <=> Indole-3-acetate + NADH + H+ (R02678, EC 1.2.1.3). Catalysed by aldehyde dehydrogenase (NAD+): DVJ78_10730.
  (Indol-3-yl)acetamide <=> Indole-3-acetate. (Indol-3-yl)acetamide + H2O <=> Indole-3-acetate + Ammonia (R03096, EC 3.5.1.4). Catalysed by amidase: DVJ78_00515, DVJ78_02855, DVJ78_05725, DVJ78_06440, DVJ78_09105, DVJ78_10445.
  L-Formylkynurenine <=> Formylanthranilate. L-Formylkynurenine + H2O <=> Formylanthranilate + L-Alanine (R03936, EC 3.7.1.3). Catalysed by kynureninase: kynU.
  Anthranilate <=> L-Kynurenine. L-Kynurenine + H2O <=> Anthranilate + L-Alanine (R00987, EC 3.7.1.3). Catalysed by kynureninase: kynU.
  3-Hydroxyanthranilate <=> Cinnavalininate. 2 3-Hydroxyanthranilate + 4 Oxygen <=> Cinnavalininate + 2 Superoxide + 2 Hydrogen peroxide + 2 H+ (R02670, EC 1.11.1.6). Catalysed by catalase: DVJ78_17440.
  Nicotinate D-ribonucleotide <=> Nicotinate. Nicotinate D-ribonucleotide + Diphosphate + ADP + Orthophosphate <=> Nicotinate + 5-Phospho-alpha-D-ribose 1-diphosphate + ATP + H2O + H+ (R01724, EC 6.3.4.21). Catalysed by nicotinate phosphoribosyltransferase: DVJ78_10220.
  Nicotinate <=> Nicotinamide. Nicotinamide + H2O <=> Nicotinate + Ammonia (R01268, EC 3.5.1.19). Catalysed by nicotinamidase/pyrazinamidase: DVJ78_07615.
  Nicotinate D-ribonucleotide <=> Deamino-NAD+. Deamino-NAD+ + H2O <=> AMP + Nicotinate D-ribonucleotide (R03004, EC 3.6.1.22). Catalysed by NAD+ diphosphatase: DVJ78_09965.
  Nicotinate D-ribonucleotide <=> Nicotinate D-ribonucleoside. Nicotinate D-ribonucleotide + H2O <=> Nicotinate D-ribonucleoside + Orthophosphate (R03346, EC 3.1.3.5). Catalysed by 5'-nucleotidase: DVJ78_05795; 5'-nucleotidase: DVJ78_04400.
  Nicotinate D-ribonucleoside <=> Nicotinate. Nicotinate D-ribonucleoside + Orthophosphate <=> Nicotinate + alpha-D-Ribose 1-phosphate + H+ (R02295, EC 2.4.2.1). Catalysed by purine-nucleoside phosphorylase: DVJ78_07825; purine-nucleoside phosphorylase: DVJ78_05270.
  NAD+ <=> NADP+. ATP + NAD+ <=> ADP + NADP+ (R00104, EC 2.7.1.23). Catalysed by NAD+ kinase: DVJ78_13905.
  dGDP <=> dGTP. dGTP + Pyruvate <=> dGDP + Phosphoenolpyruvate (R01858, EC 2.7.1.40). Catalysed by pyruvate kinase: pyk.
  dGDP <=> dGMP. ATP + dGMP <=> ADP + dGDP (R02090, EC 2.7.4.8). Catalysed by guanylate kinase: DVJ78_11520.
  dCDP <=> dCMP. ATP + dCMP <=> ADP + dCDP (R01665, EC 2.7.4.25). Catalysed by CMP/dCMP kinase: cmk.
  Links Enzyme N6-(lipoyl)lysine + 4-Methyl-2-oxopentanoate and [Dihydrolipoyllysine-residue (2-methylpropanoyl)transferase] S-(3-methylbutanoyl)dihydrolipoyllysine. 4-Methyl-2-oxopentanoate + Enzyme N6-(lipoyl)lysine <=> [Dihydrolipoyllysine-residue (2-methylpropanoyl)transferase] S-(3-methylbutanoyl)dihydrolipoyllysine + CO2 (R01702, EC 1.2.4.4). Catalysed by 2-oxoisovalerate dehydrogenase E1 component subunit alpha: DVJ78_02785, DVJ78_12550; 2-oxoisovalerate dehydrogenase E1 component subunit beta: DVJ78_02790; 2-oxoisovalerate dehydrogenase E1 component: DVJ78_09560.
  L-Alanine <=> Pyruvate. L-Alanine + NAD+ + H2O <=> Pyruvate + Ammonia + NADH + H+ (R00396, EC 1.4.1.1). Catalysed by alanine dehydrogenase: ald (DVJ78_05320).
  L-Alanine <=> D-Alanine (R00401, EC 5.1.1.1). Catalysed by alanine racemase: alr (DVJ78_15975), alr (DVJ78_15980).
  2,3-Dihydroxytoluene <=> 2-Hydroxy-6-keto-2,4-heptadienoate. 2,3-Dihydroxytoluene + Oxygen <=> 2-Hydroxy-6-keto-2,4-heptadienoate (R04089, EC 1.13.11.2). Catalysed by catechol 2,3-dioxygenase: DVJ78_05810.
  L-Citrulline <=> L-Arginine. L-Arginine + H2O <=> L-Citrulline + Ammonia (R00552, EC 3.5.3.6). Catalysed by arginine deiminase: DVJ78_12220.
  4-Guanidinobutanamide <=> 4-Guanidinobutanoate. 4-Guanidinobutanamide + H2O <=> 4-Guanidinobutanoate + Ammonia (R03180, EC 3.5.1.4). Catalysed by amidase: DVJ78_00515, DVJ78_02855, DVJ78_05725, DVJ78_06440, DVJ78_09105, DVJ78_10445.
  Indole <=> L-Tryptophan. L-Serine + Indole <=> L-Tryptophan + H2O (R00674, EC 4.2.1.20). Catalysed by tryptophan synthase alpha chain: DVJ78_11610; tryptophan synthase beta chain: trpB.
  Pyridoxal phosphate <=> Pyridoxamine phosphate. Pyridoxamine phosphate + H2O + Oxygen <=> Pyridoxal phosphate + Ammonia + Hydrogen peroxide (R00277, EC 1.4.3.5). Catalysed by pyridoxamine 5'-phosphate oxidase: DVJ78_00995, DVJ78_09205.
  Pyridoxamine phosphate <=> Pyridoxamine. ATP + Pyridoxamine <=> ADP + Pyridoxamine phosphate (R02493, EC 2.7.1.35). Catalysed by pyridoxine kinase: DVJ78_01520.
  D-Gluconic acid <=> 6-Phospho-D-gluconate. ATP + D-Gluconic acid <=> ADP + 6-Phospho-D-gluconate (R01737, EC 2.7.1.12). Catalysed by gluconokinase: DVJ78_00775.
  2-Dehydro-3-deoxy-D-gluconate <=> (4S)-4,6-Dihydroxy-2,5-dioxohexanoate. 2-Dehydro-3-deoxy-D-gluconate + NAD+ <=> (4S)-4,6-Dihydroxy-2,5-dioxohexanoate + NADH + H+ (R01542, EC 1.1.1.127). Catalysed by 2-dehydro-3-deoxy-D-gluconate 5-dehydrogenase: DVJ78_04580.
  O-Phospho-L-serine <=> L-Cysteine. O-Phospho-L-serine + Hydrogen sulfide <=> L-Cysteine + Orthophosphate (R07274, EC 2.5.1.47). Catalysed by cysteine synthase: cysK.
  3-Hydroxy-9,10-secoandrosta-1,3,5(10)-triene-9,17-dione <=> 3,4-Dihydroxy-9,10-secoandrosta-1,3,5(10)-triene-9,17-dione. 3-Hydroxy-9,10-secoandrosta-1,3,5(10)-triene-9,17-dione + Reduced FMN + Oxygen <=> 3,4-Dihydroxy-9,10-secoandrosta-1,3,5(10)-triene-9,17-dione + FMN + H2O (R09819, EC 1.14.14.12). Catalysed by 3-hydroxy-9,10-secoandrosta-1,3,5(10)-triene-9,17-dione monooxygenase reductase component: DVJ78_17235.
  Thymine <=> Thymidine. Thymidine + Orthophosphate <=> Thymine + 2-Deoxy-D-ribose 1-phosphate (R01570, EC 2.4.2.4). Catalysed by thymidine phosphorylase: DVJ78_07765.
  Thymidine <=> dTMP. ATP + Thymidine <=> ADP + dTMP (R01567, EC 2.7.1.21). Catalysed by thymidine kinase: DVJ78_07510.
  dTTP <=> dTMP. dTTP + H2O <=> dTMP + Diphosphate (R11323, EC 3.6.1.-). Catalysed by nucleoside triphosphate pyrophosphatase: DVJ78_07840.
  Thymidine <=> dTMP. dTMP + H2O <=> Thymidine + Orthophosphate (R01569, EC 3.1.3.5). Catalysed by 5'-nucleotidase: DVJ78_05795; 5'-nucleotidase: DVJ78_04400.
  3-Oxopimeloyl-CoA <=> Glutaryl-CoA. 3-Oxopimeloyl-CoA + CoA <=> Glutaryl-CoA + Acetyl-CoA (R05586, EC 2.3.1.16). Catalysed by acetyl-CoA acyltransferase: DVJ78_11255.
  Biotin <=> Biotinyl-5'-AMP. ATP + Biotin <=> Diphosphate + Biotinyl-5'-AMP (R01074, EC 6.3.4.15). Catalysed by BirA family transcriptional regulator, biotin operon repressor / biotin---[acetyl-CoA-carboxylase] ligase: DVJ78_07880.
  Biotinyl-5'-AMP <=> Holo-[carboxylase]. Biotinyl-5'-AMP + Apo-[carboxylase] <=> AMP + Holo-[carboxylase] (R05145, EC 6.3.4.15). Catalysed by BirA family transcriptional regulator, biotin operon repressor / biotin---[acetyl-CoA-carboxylase] ligase: DVJ78_07880.
  Allantoate <=> (S)-Ureidoglycine. Allantoate + H2O <=> (S)-Ureidoglycine + Ammonia + CO2 (R02423, EC 3.5.3.9). Catalysed by allantoate deiminase: DVJ78_09115.
  HCO3- <=> CO2. HCO3- + H+ <=> CO2 + H2O (R10092, EC 4.2.1.1). Catalysed by carbonic anhydrase: DVJ78_09690.
  (S)-Ureidoglycine <=> Glycine. (S)-Ureidoglycine + Glyoxylate <=> Glycine + Oxalureate (R10908, EC 2.6.1.112). Catalysed by (S)-ureidoglycine---glyoxylate transaminase: DVJ78_09110.
  ADP-glucose <=> alpha-Maltose 1-phosphate. ADP-glucose + D-Glucose 1-phosphate <=> ADP + alpha-Maltose 1-phosphate (R11530, EC 2.4.1.342). Catalysed by alpha-maltose-1-phosphate synthase: glgA (DVJ78_11910).
  alpha-Maltose 1-phosphate <=> Amylose. alpha-Maltose 1-phosphate + Amylose(n) <=> Orthophosphate + Amylose(n+2) (R09994, EC 2.4.99.16). Catalysed by starch synthase (maltosyl-transferring): DVJ78_14670.
  Starch <=> alpha-D-Glucose. Starch + H2O <=> D-Glucose + Starch (R01790, EC 3.2.1.3). Catalysed by glucoamylase: DVJ78_11245.
  Starch <=> Dextrin. Starch <=> Dextrin + Maltose (R02112, EC 3.2.1.1, 3.2.1.133). Catalysed by cyclomaltodextrinase / maltogenic alpha-amylase / neopullulanase: DVJ78_01700; maltose alpha-D-glucosyltransferase / alpha-amylase: treS (DVJ78_11935).
  Cyclomaltodextrin <=> Maltodextrin. Cyclomaltodextrin + H2O <=> Maltodextrin (R03122, EC 3.2.1.54). Catalysed by cyclomaltodextrinase / maltogenic alpha-amylase / neopullulanase: DVJ78_01700.
  Maltodextrin <=> Maltose. Maltodextrin + H2O <=> Maltose (R11262, EC 3.2.1.1, 3.2.1.133). Catalysed by cyclomaltodextrinase / maltogenic alpha-amylase / neopullulanase: DVJ78_01700; maltose alpha-D-glucosyltransferase / alpha-amylase: treS.
  Maltose <=> D-Glucose. Maltose + H2O <=> 2 D-Glucose (R00028, EC 3.2.1.20). Catalysed by alpha-glucosidase: DVJ78_03485, DVJ78_06515.
  Maltose <=> alpha,alpha-Trehalose (R01557, EC 5.4.99.16). Catalysed by maltose alpha-D-glucosyltransferase / alpha-amylase: treS.
  Maltose <=> alpha-Maltose 1-phosphate. ATP + Maltose <=> ADP + alpha-Maltose 1-phosphate (R09945, EC 2.7.1.175). Catalysed by maltokinase: DVJ78_17840.
  S-Adenosyl-L-homocysteine <=> S-Inosyl-L-homocysteine. S-Adenosyl-L-homocysteine + H2O <=> S-Inosyl-L-homocysteine + Ammonia (R00193, EC 3.5.4.28). Catalysed by 5-methylthioadenosine/S-adenosylhomocysteine deaminase: DVJ78_01540, DVJ78_05255, DVJ78_05870, DVJ78_16985.
  Tetrahydrobiopterin <=> 7,8-Dihydrobiopterin. Tetrahydrobiopterin + NADP+ <=> 7,8-Dihydrobiopterin + NADPH + H+ (R11765, EC 1.5.1.3). Catalysed by dihydrofolate reductase: DVJ78_16415.
  Naringenin 7-O-beta-D-glucoside <=> Naringin. Naringin + H2O <=> Naringenin 7-O-beta-D-glucoside + beta-L-Rhamnose (R13064, EC 3.2.1.40). Catalysed by alpha-L-rhamnosidase: DVJ78_00350.
  Naringenin <=> Naringenin 7-O-beta-D-glucoside. Naringenin 7-O-beta-D-glucoside + H2O <=> Naringenin + beta-D-Glucose (R13081, EC 3.2.1.21). Catalysed by beta-glucosidase: DVJ78_02055, DVJ78_05070, DVJ78_06925; beta-glucosidase: DVJ78_00290, DVJ78_09600.
  (S)-4-Hydroxymandelonitrile <=> Dhurrin. Dhurrin + H2O <=> (S)-4-Hydroxymandelonitrile + beta-D-Glucose (R10035, EC 3.2.1.21). Catalysed by beta-glucosidase: DVJ78_02055, DVJ78_05070, DVJ78_06925; beta-glucosidase: DVJ78_00290, DVJ78_09600.
  Reduced FMN <=> FMN. Reduced FMN + NADP+ <=> FMN + NADPH + H+ (R05706, EC 1.5.1.38). Catalysed by FMN reductase: DVJ78_10775, DVJ78_17240.
  2-Hydroxyhepta-2,4-dienedioate <=> 2,4-Dihydroxyhept-2-enedioate. 2-Hydroxyhepta-2,4-dienedioate + H2O <=> 2,4-Dihydroxyhept-2-enedioate (R06897, EC 4.2.1.-). Catalysed by 2-oxo-hept-3-ene-1,7-dioate hydratase: hpaH (DVJ78_01730).
  2-Oxohept-3-enedioate <=> 2,4-Dihydroxyhept-2-enedioate. 2-Oxohept-3-enedioate + H2O <=> 2,4-Dihydroxyhept-2-enedioate (R04132, EC 4.2.1.-). Catalysed by 2-oxo-hept-3-ene-1,7-dioate hydratase: hpaH.
  S-(Hydroxymethyl)glutathione <=> S-Formylglutathione. S-(Hydroxymethyl)glutathione + NAD+ <=> S-Formylglutathione + NADH + H+ (R06983, EC 1.1.1.284). Catalysed by S-(hydroxymethyl)glutathione dehydrogenase / alcohol dehydrogenase: DVJ78_01900.
  Ureidoacrylate <=> Aminoacrylate. Ureidoacrylate + H2O <=> Aminoacrylate + Carbamate (R09980, EC 3.5.1.110). Catalysed by ureidoacrylate peracid hydrolase: DVJ78_08745.
  5-Oxoproline <=> L-Glutamate. ATP + 5-Oxoproline + 2 H2O <=> ADP + Orthophosphate + L-Glutamate (R00251, EC 3.5.2.9). Catalysed by 5-oxoprolinase (ATP-hydrolysing) subunit A: DVJ78_11710; 5-oxoprolinase (ATP-hydrolysing) subunit B: DVJ78_11715.
  Propanoate <=> Propanoyl-CoA. ATP + Propanoate + CoA <=> AMP + Diphosphate + Propanoyl-CoA (R00925, EC 6.2.1.1). Catalysed by acetyl-CoA synthetase: acs, DVJ78_04120.
  Propanoate <=> Propanoyl phosphate. ATP + Propanoate <=> ADP + Propanoyl phosphate (R01353, EC 2.7.2.1). Catalysed by acetate kinase: DVJ78_06955.
  D-Tagatose 6-phosphate <=> D-Tagatose 1,6-bisphosphate. D-Tagatose 6-phosphate + ATP <=> D-Tagatose 1,6-bisphosphate + ADP (R03236, EC 2.7.1.11). Catalysed by ATP-dependent phosphofructokinase / diphosphate-dependent phosphofructokinase: DVJ78_11725.
  myo-Inositol 4-phosphate <=> myo-Inositol. myo-Inositol 4-phosphate + H2O <=> myo-Inositol + Orthophosphate (R01186, EC 3.1.3.25). Catalysed by myo-inositol-1(or 4)-monophosphatase: DVJ78_06505.
  Glycerone <=> Glycerone phosphate. Phosphoenolpyruvate + Glycerone <=> Pyruvate + Glycerone phosphate (R01012, EC 2.7.1.121). Catalysed by phosphoenolpyruvate---glycerone phosphotransferase subunit DhaK: DVJ78_12790; phosphoenolpyruvate---glycerone phosphotransferase subunit DhaL: dhaL (DVJ78_12785); phosphoenolpyruvate---glycerone phosphotransferase subunit DhaM: DVJ78_12780.
  Putrescine <=> 4-Aminobutyraldehyde. Putrescine + Oxygen + H2O <=> 4-Aminobutyraldehyde + Ammonia + Hydrogen peroxide (R01151, EC 1.4.3.10). Catalysed by putrescine oxidase: DVJ78_03850.
  4-Aminobutyraldehyde <=> 4-Aminobutanoate. 4-Aminobutyraldehyde + NADP+ + H2O <=> 4-Aminobutanoate + NADPH + H+ (R01986, EC 1.2.1.3). Catalysed by aldehyde dehydrogenase (NAD+): DVJ78_10730.
  4-Aminobutyraldehyde <=> 4-Aminobutanoate. 4-Aminobutyraldehyde + NAD+ + H2O <=> 4-Aminobutanoate + NADH + H+ (R02549, EC 1.2.1.3). Catalysed by aldehyde dehydrogenase (NAD+): DVJ78_10730.
  Putrescine <=> N-Acetylputrescine. Acetyl-CoA + Putrescine <=> CoA + N-Acetylputrescine (R01154, EC 2.3.1.57). Catalysed by diamine N-acetyltransferase: DVJ78_15775.
  3,4-Dihydroxymandelaldehyde <=> 3,4-Dihydroxyphenylethyleneglycol. 3,4-Dihydroxyphenylethyleneglycol + NAD+ <=> 3,4-Dihydroxymandelaldehyde + NADH + H+ (R04880, EC 1.1.1.1). Catalysed by S-(hydroxymethyl)glutathione dehydrogenase / alcohol dehydrogenase: DVJ78_01900; alcohol dehydrogenase, propanol-preferring: DVJ78_12100, DVJ78_12200, DVJ78_12270.
  Creatinine <=> Creatine. Creatinine + H2O <=> Creatine (R01884, EC 3.5.2.10). Catalysed by creatinine amidohydrolase: DVJ78_04565, DVJ78_05260, DVJ78_09210, DVJ78_17580.
  Creatinine <=> N-Methylhydantoin. Creatinine + H2O <=> N-Methylhydantoin + Ammonia (R02922, EC 3.5.4.21). Catalysed by cytosine/creatinine deaminase: DVJ78_09235.
  L-Glutamate 5-semialdehyde <=> L-Glutamate. L-Glutamate 5-semialdehyde + NAD+ + H2O <=> L-Glutamate + NADH + H+ (R00245, EC 1.2.1.88). Catalysed by RHH-type transcriptional regulator, proline utilization regulon repressor / proline dehydrogenase / delta 1-pyrroline-5-carboxylate dehydrogenase: DVJ78_01165, DVJ78_02185.
  sn-Glycerol 3-phosphate <=> Glycerol. sn-Glycerol 3-phosphate + H2O <=> Glycerol + Orthophosphate (R00841, EC 3.1.3.21). Catalysed by glycerol-1-phosphatase: DVJ78_13915.
